One subsystem of SRR9219873.asm1 (Gibbons-Lab/2021_microbiome_course_data), a genome-scale metabolic model of an organism or community that the file does not name: 7 reactions and 11 genes.
The model file names no subsystems; reactions are grouped by the subsystem or pathway that their identifiers have in BiGG, VMH, KEGG or MetaCyc, so a group may be only a fragment of its pathway.

1. Acetyl CoA C acyltransferase  decanoyl CoA, EC 2.3.1.16
   Acetyl-CoA + Decanoyl CoA ⇌ 3-Oxododecanoyl-CoA + Coenzyme A  (cytosol)
   Genes: k141_86_6

2. Acetyl CoA C acyltransferase  dodecanoyl CoA
   Acetyl-CoA + Dodecanoyl CoA n C120CoA ⇌ 3-Oxotetradecanoyl-CoA + Coenzyme A  (cytosol)
   Genes: k141_86_6

3. Acyl CoA dehydrogenase  decanoyl CoA, EC 1.3.99.3
   Decanoyl CoA + Nicotinamide adenine dinucleotide ⇌ Trans-Dec-2-enoyl-CoA + H+ + Nicotinamide adenine dinucleotide - reduced  (cytosol)
   Genes: k141_101_215

4. Acyl CoA dehydrogenase  dodecanoyl CoA
   Dodecanoyl CoA n C120CoA + Nicotinamide adenine dinucleotide ⇌ H+ + Nicotinamide adenine dinucleotide - reduced + Trans Dodec 2 enoyl CoA  (cytosol)
   Genes: k141_101_215

5. 3 hydroxyacyl CoA dehydratase  3 hydroxydodecanoyl CoA, EC 4.2.1.17, 4.2.1.74
   (S)-3-Hydroxydodecanoyl-CoA ⇌ H2O + Trans Dodec 2 enoyl CoA  (cytosol)
   Genes: k141_46_235

6. Acyl-CoA dehydrogenase (hexadecanoyl-CoA)
   Nicotinamide adenine dinucleotide + Palmitoyl-CoA (n-C16:0CoA) ⇌ H+ + Trans-Hexadec-2-enoyl-CoA + Nicotinamide adenine dinucleotide - reduced  (cytosol)
   Genes: k141_101_215 or k141_67_32

7. B-ketoacyl synthetase (n-C14:0), EC 2.3.1.41
   Acetyl-CoA + 17 H+ + 6 Malonyl CoA + 12 Nicotinamide adenine dinucleotide phosphate - reduced → 6 CO2 + 7 Coenzyme A + 5 H2O + 12 Nicotinamide adenine dinucleotide phosphate + Tetradecanoate (n-C14:0)  (cytosol)
   Genes: (k141_128_65 and k141_128_66 and k141_128_67 and k141_128_69 and k141_37_126) or (k141_101_351 and k141_128_65 and k141_128_66 and k141_128_67 and k141_128_69 and k141_41_351)

Subsystem: Lipids